AGORA2 Escherichia coli KTE145: Unassigned
Organism: Escherichia coli KTE145
5 reactions and 8 genes.

reaction | equation | compartment | EC | gene rule | PMID
Propanoate:CoA ligase (AMP-forming) irreversible | ATP + H+ + Propionate -> Propinol adenylate + Diphosphate | cytosol | - | WP_000078222.1 or WK5_RS01835 | -
Propinol Adenylate:Coa Ligase (AMP-Forming) Ec:6.2.1.17 Ec:6.2.1.1 | Propinol adenylate + CoA <-> AMP + H+ + Propanoyl-CoA | cytosol | 6.2.1.17 | WP_000078222.1 or WK5_RS01835 | -
ATP:(R)-Glycerate 3-Phosphotransferase Ec:2.7.1.31 | ATP + D-glycerate -> 3-Phospho-D-glycerate + ADP + H+ | cytosol | 2.7.1.31 | (WP_001350199.1 or WK5_RS19735) or (WK5_RS14620 or WK5_RS10355 or WP_001350223.1) | -
Isocitrate:NADP+ Oxidoreductase (Decarboxylating) Ec:1.1.1.42 | Isocitrate + NADP+ <-> oxalatosuccinate(3-) + H+ + NADPH | cytosol | 1.1.1.42 | WK5_RS16810 | -
Oxalosuccinate:NADP+ Oxidoreductase (Decarboxylating) Ec:1.1.1.42 | oxalatosuccinate(3-) + H+ -> 2-Oxoglutarate + CO2 | cytosol | 1.1.1.42 | WK5_RS16810 | -